Carbohydrates and related molecules in Lactobacillus equicursoris DSM 19284 JCM 14600 CIP 110162
Subsystem of EMBL GEMs Lactobacillus equicursoris DSM 19284 JCM 14600 CIP 110162, a genome-scale metabolic model of Lactobacillus equicursoris DSM 19284 JCM 14600 CIP 110162. It holds 9 reactions and 6 genes.
The model file names no subsystems; reactions are grouped by the subsystem or pathway that their identifiers have in BiGG, VMH, KEGG or MetaCyc, so a group may be only a fragment of its pathway.

1. Arabinose reductase, EC 1.1.1.2, 1.1.1.21
   L-Arabinose + H+ + Nicotinamide adenine dinucleotide phosphate - reduced ⇌ Nicotinamide adenine dinucleotide phosphate + L Arabinitol  (cytosol)
   Genes: WP_008461614.1

2. Beta glucosidase  cellobiose, EC 3.2.1.21, 3.2.1.74
   H2O + Cellobiose → 2 D-Glucose  (extracellular space)
   Genes: WP_056945365.1

3. Beta glucosidase  methyl alpha D glucoside, EC 3.2.1.21
   H2O + Alpha Methyl D glucoside → D-Glucose + Methanol  (extracellular space)
   Genes: WP_056945365.1

4. Beta glucosidase, EC 3.2.1.21
   H2O + Beta Methylglucoside → D-Glucose + Methanol  (extracellular space)
   Genes: WP_056945365.1

5. Glyoxalate carboligase, EC 4.1.1.47
   2 Glyoxylate + H+ → CO2 + 2 Hydroxy 3 oxopropanoate  (cytosol)
   Genes: WP_008459588.1

6. 2 hydroxy 3 oxopropionate reductase  NAD, EC 1.1.1, 1.1.1.60
   (R)-Glycerate + Nicotinamide adenine dinucleotide ⇌ H+ + Nicotinamide adenine dinucleotide - reduced + 2 Hydroxy 3 oxopropanoate  (cytosol)

7. Maltodextrin glucosidase  dextrin
   2 H2O + Dextrin → 2 D-Glucose  (cytosol)
   Genes: WP_008462919.1

8. B phosphoglucomutase, EC 5.4.2.6
   Beta D glucose 6 phosphate ⇌ Beta D Glucose 1 phosphate  (cytosol)
   Genes: WP_008462936.1

9. Salicin 6 phosphate glucohydrolase, EC 3.2.1.86
   H2O + Salicin 6-phosphate → D-Glucose 6-phosphate + 2 Hydroxymethyl phenol  (cytosol)
   Genes: WP_008460406.1